AGORA2 Enterococcus faecium E1904: Reactions with no subsystem
Organism: Enterococcus faecium E1904
6 reactions and 6 genes.

1. ATP synthase (four protons for one ATP) (ATPS4), EC 3.6.3.14
   ADP [cytosol] + 4 H+ [extracellular space] + phosphate [cytosol] => ATP [cytosol] + H2O [cytosol] + 3 H+ [cytosol]
   Genes: OK7_RS13635 and unknown genes and OK7_RS13640 and OK7_RS13625 and OK7_RS13630 and unknown gene and OK7_RS13645 and unknown gene
   MetaNetX MNXR81785

2. frdo (FRDO), EC 1.18.1.2
   Reduced ferredoxin + NADP+ => Oxidized ferredoxin + H+ + NADPH  (cytosol)

3. NADH dehydrogenase (menaquinone-8 & 0 protons) (NADH10), EC 1.6.5.3
   H+ + Menaquinone 8 + NADH => Menaquinol 8 + NAD+  (cytosol)
   Genes: OK7_RS18220
   MetaNetX MNXR83428

4. NADH dehydrogenase (ubiquinone-8 ) (NADH5), EC 1.6.5.3
   H+ + NADH + Ubiquinone-8 => NAD+ + Ubiquinol-8  (cytosol)
   Genes: OK7_RS18220
   MetaNetX MNXR83430

5. NADH dehydrogenase (demethylmenaquinone-8 & 0 protons) (NADH9), EC 1.6.5.3
   2-Demethylmenaquinone 8 + H+ + NADH => 2-Demethylmenaquinol 8 + NAD+  (cytosol)
   Genes: OK7_RS18220
   MetaNetX MNXR26765

6. bio1
   0.0079397 10-Formyltetrahydrofolate + 0.0079397 2-Demethylmenaquinone 8 + 0.0079397 5-Methyltetrahydrofolate + 0.0079397 acyl carrier protein + 0.0018061 Peptidoglycan polymer (n subunits) + 0.0079397 Adenosylcobalamin + 0.0018061 Anteisoheptadecanoyllipoteichoic acid (n=24), linked, unsubstituted + 0.0018061 Anteisoheptadecanoyllipoteichoic acid (n=24), linked, N-acetyl-D-glucosamine + 0.0018061 Anteisoheptadecanoyllipoteichoic acid (n=24), linked, D-alanine substituted + 0.0018061 Anteisoheptadecanoyllipoteichoic acid (n=24), linked, glucose substituted + 0.26756 L-alanine + 0.0079397 S-Adenosyl-L-methionine + 0.1934 L-arginine + 0.14833 L-asparagine + 0.14833 L-aspartate + 41.2914 ATP + 0.0079397 calcium(2+) + 0.0079397 Chloride + 0.0085871 cardiolipin (tetraoctadecanoyl, n-C18:0) + 0.0085871 cardiolipin (14-methyl-hexadecanoyl, anteiso-C17) + 0.0085871 cardiolipin (15-methyl-hexadecanoyl, iso-C17) + 0.0079397 CoA + 0.0079397 Co2+ + 0.026124 CTP + 0.0079397 Cu2+ + 0.056954 L-cysteine + 0.015749 dATP + 0.011127 dCTP + 0.011127 dGTP + DNA replication + 0.015749 dTTP + 0.0079397 FAD + 0.0079397 Fe2+ + 0.0079397 Fe3+ + 0.261 L-glutamine + 0.261 L-glutamate + 0.40933 Glycine + 0.0018061 glycerol teichoic acid (n=45), linked, unsubstituted + 0.0018061 glycerol teichoic acid (n=45), linked, D-ala substituted + 0.0018061 glycerol teichoic acid (n=45), linked, glucose substituted + 0.0079397 Reduced glutathione + 0.042403 GTP + 41.257 H+ + 0.081948 L-histidine + 0.0018061 Isoheptadecanoyllipoteichoic acid (n=24), linked, unsubstituted + 0.0018061 Isoheptadecanoyllipoteichoic acid (n=24), linked, N-acetyl-D-glucosamine + 0.0018061 Isoheptadecanoyllipoteichoic acid (n=24), linked, D-alanine substituted + 0.0018061 Isoheptadecanoyllipoteichoic acid (n=24), linked, glucose substituted + 0.27043 L-isoleucine + 0.0079397 potassium + 0.34746 L-leucine + 0.3237 L-lysine + 0.1135 L-methionine + 0.0079397 magnesium + 0.0079397 Mn2+ + 0.0079397 Menaquinone 8 + 0.0079397 NAD+ + 0.0079397 NADP+ + 0.0085871 phosphatidylethanolamine (dioctadecanoyl, n-C18:0) + 0.0085871 Phosphatidylethanolamine (14-methyl-hexadecanoyl, anteiso-C17) + 0.0085871 Phosphatidylethanolamine (15-methyl-hexadecanoyl, iso-C17) + 0.0085871 Phosphatidylglycerol (dioctadecanoyl, n-C18:0) + 0.0085871 Phosphatidylglycerol (14-methyl-hexadecanoyl, anteiso-C17) + 0.0085871 Phosphatidylglycerol (15-methyl-hexadecanoyl, iso-C17) + 0.17619 L-phenylalanine + 0.0079397 Protoheme + 0.16103 L-proline + Protein biosynthesis + 0.0079397 Putrescine + 0.0079397 Pyridoxal 5-phosphate + 0.0079397 Ubiquinone-8 + 0.0079397 Riboflavin + RNA transcription + 0.21675 L-serine + 0.0079397 Siroheme + 0.0079397 sulfate + 0.0079397 Spermidine + 0.0018061 Stearoyllipoteichoic acid (n=24), linked, unsubstituted + 0.0018061 Stearoyllipoteichoic acid (n=24), linked, N-acetyl-D-glucosamine + 0.0018061 Stearoyllipoteichoic acid (n=24), linked, D-alanine substituted + 0.0018061 Stearoyllipoteichoic acid (n=24), linked, glucose substituted + 0.0018061 minor teichoic acid (acetylgalactosamine glucose phosphate, n=30) + 0.0079397 5,6,7,8-Tetrahydrofolate + 0.0079397 Thiamine diphosphate + 0.18684 L-threonine + 0.054496 L-tryptophan + 0.11104 L-tyrosine + 0.0018061 Undecaprenyl diphosphate + 0.001806 UDP-D-glucuronate + 0.028225 UTP + 0.30772 L-valine + 0.0079397 Zinc => 0.0072242 Peptidoglycan polymer (n-1 subunits) + 41.257 ADP + 0.0079397 apoprotein + Produced biomass + 0.0079397 Cobinamide + 0.0079397 5,6-Dimethylbenzimidazole + 45.354 H2O + 41.2491 phosphate + 0.1849 Diphosphate  (cytosol)